One subsystem of Gut microbiome atlas model msp_0974c, a genome-scale metabolic model of Gemella sanguinis (metagenomic species pangenome msp_0974c): 7 reactions.
The model file names no subsystems; reactions are grouped by the subsystem or pathway that their identifiers have in BiGG, VMH, KEGG or MetaCyc, so a group may be only a fragment of its pathway.

1. N-Formylanthranilate amidohydrolase, EC 3.5.1.9
   H2O + Formylanthranilate <=> Formate + H+ + Anthranilate  (cytosol)

2. N-Formyl-L-kynurenine amidohydrolase, EC 3.5.1.9
   H2O + N-Formylkynurenine <=> Formate + H+ + L-Kynurenine  (cytosol)

3. Aryl-formylamine amidohydrolase, EC 3.5.1.9
   H2O + 5-Hydroxy-N-formylkynurenine <=> Formate + H+ + 5-Hydroxykynurenine  (cytosol)

4. Indole-3-acetaldehyde:NAD+ oxidoreductase, EC 1.2.1.3
   H2O + NAD + Indoleacetaldehyde => NADH + 2 H+ + Indoleacetate  (cytosol)

5. 3-Indoleacetonitrile aminohydrolase, EC 3.5.5.1
   2 H2O + 3-Indoleacetonitrile <=> NH3 + Indoleacetate  (cytosol)

6. Indole-3-acetamide amidohydrolase, EC 3.5.1.4
   H2O + Indole-3-acetamide => NH3 + Indoleacetate  (cytosol)

7. 5-Hydroxyindoleacetaldehyde:NAD+ oxidoreductase, EC 1.2.1.3
   H2O + NAD + 5-Hydroxyindoleacetaldehyde => NADH + 2 H+ + 5-Hydroxyindoleacetate  (cytosol)

Subsystem: Tryptophan metabolism